Purine metabolism in Fannyhessea vaginae
Subsystem of 82135.15 (emmamglass/ProbioticsAndWomensHealth), a genome-scale metabolic model of Fannyhessea vaginae. It holds 60 reactions and 57 genes.
The model file names no subsystems; reactions are grouped by the subsystem or pathway that their identifiers have in BiGG, VMH, KEGG or MetaCyc, so a group may be only a fragment of its pathway.
Gene identifiers with a prefix, such as panp:PSNIH2_02360, appear to be sequence matches in KEGG and can belong to other species.

1. 3.6.4.9-RXN, EC 3.6.1.15, 3.6.1.3, 3.6.1.5
   H2O + ATP → ADP + Phosphate + H+  (cytosol)
   Genes: panp:PSNIH2_02360 or saf:SULAZ_1426 or pcj:CUJ87_27605 or ols:Olsu_1341 or srg:XF24_00633 or dvl:Dvul_0060

2. GTP diphosphohydrolase (diphosphate-forming), EC 3.6.1.19, 3.6.1.8
   GTP + H2O → GMP + PPi + 2 H+  (cytosol)
   Genes: panp:PSNIH2_02360 or gct:GC56T3_0826 or apv:Apar_0166

3. Guanylate Kinase, EC 2.7.4.8
   ATP + H+ + GMP ⇌ GDP + ADP  (cytosol)
   Genes: ols:Olsu_0986 or plan:A1s21148_03735

4. 5'-AMP nucleotidase, EC 3.1.3.5
   H2O + GMP ⇌ Guanosine + Phosphate  (cytosol)
   Genes: gpa:GPA_27650

5. Guanosine ribohydrolase, EC 3.2.2.1
   H2O + Guanosine ⇌ Guanine + beta-D-Ribofuranose  (cytosol)
   Genes: ppe:PEPE_0161

6. Diphosphate 5-Phospho-Alpha-D-Ribosyltransferase, EC 2.4.2.22, 2.4.2.7, 2.4.2.8
   Guanine + PRPP → PPi + H+ + GMP  (cytosol)
   Genes: fpei:C4N17_01020 or ols:Olsu_0092 or syf:Synpcc7942_2454 or ols:Olsu_0942

7. Inosinase, EC 3.2.2.1, 3.2.2.2
   H2O + Inosine ⇌ HYXN + beta-D-Ribofuranose  (cytosol)
   Genes: ppe:PEPE_0161

8. Adenine aminohydrolase, EC 3.5.4.2
   H2O + H+ + Adenine ⇌ HYXN + NH3  (cytosol)
   Genes: lkl:DKL58_08145

9. Hypoxanthine Phosphoribosyltransferase, EC 2.4.2.8
   PRPP + HYXN → PPi + H+ + IMP  (cytosol)
   Genes: ols:Olsu_0092

10. 5'-AMP nucleotidase, EC 3.1.3.5, 3.1.3.99
   H2O + IMP ⇌ Inosine + Phosphate  (cytosol)
   Genes: gpa:GPA_27650

11. IMP dehydrogenase, EC 1.1.1.205
   H2O + NAD + IMP ⇌ NADH + H+ + XMP  (cytosol)
   Genes: ols:Olsu_1037

12. Xanthosine 5'-Phosphate Phosphohydrolase, EC 3.1.3.5
   H2O + XMP → Xanthosine + Phosphate  (cytosol)
   Genes: gpa:GPA_27650

13. RXN0-363, EC 3.2.2.1, 3.2.2.8
   H2O + Xanthosine ⇌ D-Ribose + XAN  (cytosol)
   Genes: ppe:PEPE_0161

14. Xmp:Pyrophosphate Phosphoribosyltransferase, EC 2.4.2.22, 2.4.2.8
   XAN + PRPP → PPi + H+ + XMP  (cytosol)
   Genes: ols:Olsu_0092

15. Gmp Synthetase, EC 6.3.4.1, 6.3.5.2
   ATP + NH3 + XMP → PPi + AMP + 3 H+ + GMP  (cytosol)
   Genes: ols:Olsu_0201

16. GMP synthase, EC 6.3.5.2
   H2O + ATP + L-Glutamine + XMP → PPi + AMP + L-Glutamate + 3 H+ + GMP  (cytosol)
   Genes: ols:Olsu_0201

17. ADENYLOSUCCINATE-SYNTHASE-RXN, EC 6.3.4.4
   GTP + L-Aspartate + IMP → Phosphate + GDP + 2 H+ + Adenylosuccinate  (cytosol)
   Genes: apv:Apar_0025

18. 6-N-(1,2-dicarboxyethyl)AMP AMP-lyase, EC 4.3.2.2
   Adenylosuccinate ⇌ AMP + Fumarate  (cytosol)
   Genes: pcat:Pcatena_15630

19. 6-N-(1,2-Dicarboxyethyl)Amp Amp-Lyase, EC 4.3.2.2
   SAICAR ⇌ Fumarate + AICAR  (cytosol)
   Genes: pcat:Pcatena_15630

20. 10-Formyltetrahydrofolate:5'-phosphoribosyl-5-amino-4-, EC 2.1.2.3
   10-Formyltetrahydrofolate + AICAR ⇌ FAICAR + Tetrahydrofolate  (cytosol)
   Genes: apv:Apar_1330

21. Phosphoribosylglycinamide Formyltransferase, EC 2.1.2.2
   10-Formyltetrahydrofolate + GAR ⇌ H+ + Tetrahydrofolate + N-Formyl-GAR  (cytosol)
   Genes: acg:AWM71_00905

22. Phosphoribosylformylglycinamidine Synthase, EC 6.3.5.3
   N-Formyl-GAR + H2O + ATP + L-Glutamine → ADP + Phosphate + L-Glutamate + H+ + 5'-Phosphoribosylformylglycinamidine  (cytosol)
   Genes: taci:TDSAC_1210 or tnr:Thena_1233

23. Phosphoribosylformylglycinamidine Cyclo-Ligase, EC 6.3.3.1
   5'-Phosphoribosylformylglycinamidine + ATP ⇌ AIR + ADP + Phosphate + H+  (cytosol)
   Genes: ruk:A4V00_16220 or asan:AWM72_03915

24. 5-Amino-1-(5-Phospho-D-Ribosyl)Imidazole:Carbon-Dioxide Ligase (Adp-Forming), EC 6.3.4.18
   ATP + H2CO3 + AIR → 5-phosphoribosyl-5-carboxyaminoimidazole + ADP + Phosphate + 2 H+  (cytosol)
   Genes: acg:AWM71_00940

25. IMP 1,2-hydrolase (decyclizing), EC 2.1.2.3, 3.5.4.10
   FAICAR → H2O + IMP  (cytosol)
   Genes: apv:Apar_1330

26. N-Ribosyladenine Ribohydrolase, EC 3.2.2.1, 3.2.2.7
   H2O + Adenosine ⇌ Adenine + beta-D-Ribofuranose  (cytosol)
   Genes: ppe:PEPE_0161

27. ADENPRIBOSYLTRAN-RXN, EC 2.4.2.7, 2.4.2.8
   Adenine + PRPP → PPi + AMP + H+  (cytosol)
   Genes: fpei:C4N17_01020 or ols:Olsu_0092 or syf:Synpcc7942_2454 or ols:Olsu_0942

28. Inosine 5'-triphosphate pyrophosphohydrolase, EC 3.6.1.-, 3.6.1.19, 3.6.1.8
   ITP + H2O → IMP + PPi + 2 H+  (cytosol)
   Genes: panp:PSNIH2_02360 or gct:GC56T3_0826 or apv:Apar_0166

29. ATP Pyrophosphatase, EC 3.6.1.8
   H2O + ATP → PPi + AMP + 2 H+  (cytosol)
   Genes: panp:PSNIH2_02360

30. Sulfate Adenylyltransferase, EC 2.7.7.4
   APS + PPi → Sulfate + ATP  (cytosol)
   Genes: cfk:CFRA_10750 or ssam:E3D00_04020 or aoz:HUE56_19560 or nio:NITINOP_1277 or ckl:CKL_1795

31. 2'-Deoxyinosine-5'-triphosphate pyrophosphohydrolase, EC 3.6.1.-, 3.6.1.19
   dITP + H2O → dIMP + PPi + 2 H+  (cytosol)
   Genes: gct:GC56T3_0826 or apv:Apar_0166

32. XTP pyrophosphohydrolase, EC 3.6.1.-, 3.6.1.19, 3.6.1.66
   XTP + H2O → XMP + PPi + 2 H+  (cytosol)
   Genes: gct:GC56T3_0826 or apv:Apar_0166

33. 1-(5'-Phosphoribosyl)-5-Amino-4-Imidazolecarboxamide:Pyrophosphate Phosphoribosyltransferase, EC 2.4.2.7
   5-Amino-4-imidazolecarboxyamide + PRPP → AICAR + PPi + H+  (cytosol)
   Genes: fpei:C4N17_01020 or syf:Synpcc7942_2454 or ols:Olsu_0942

34. 5'-Nucleotidase, EC 3.1.3.5
   H2O + AMP → Adenosine + Phosphate  (cytosol)
   Genes: gpa:GPA_27650

35. 2'-Deoxyadenosine 5'-monophosphate phosphohydrolase, EC 3.1.3.5
   dAMP + H2O → Deoxyadenosine + Phosphate  (cytosol)
   Genes: gpa:GPA_27650

36. Adenylate Cyclase, Nucleus, EC 4.6.1.1
   ATP → cAMP + PPi + H+  (cytosol)
   Genes: bof:FQV39_14950 or aba:Acid345_2395 or swi:Swit_1235 or age:AA314_05777 or lfs:HFV01_24045 or ter:Tery_3412 or sper:EW093_04335

37. Guanylate Cyclase, Nucleus, EC 4.6.1.1, 4.6.1.2
   GTP → cGMP + PPi + H+  (cytosol)
   Genes: bof:FQV39_14950 or aba:Acid345_2395 or swi:Swit_1235 or age:AA314_05777 or lfs:HFV01_24045 or ter:Tery_3412 or sper:EW093_04335

38. Atp:Damp Phosphotransferase, EC 2.7.4.11, 2.7.4.3
   ATP + H+ + dAMP ⇌ dADP + ADP  (cytosol)
   Genes: pcat:Pcatena_02220

39. 2'-Deoxyadenosine 5'-diphosphate:oxidized-thioredoxin, EC 1.17.4.1
   ADP + trdrd ⇌ H2O + dADP + trdox  (cytosol)
   Genes: pml:ATP_00187 or aur:HMPREF9243_0733 or acg:AWM71_02300 or marm:YQ22_01685

40. dATP:pyruvate 2-O-phosphotransferase, EC 2.7.1.40
   Phosphoenolpyruvate + H+ + dADP ⇌ dATP + Pyruvate  (cytosol)
   Genes: ols:Olsu_0549

41. GTP:pyruvate 2-O-phosphotransferase, EC 2.7.1.40
   GDP + Phosphoenolpyruvate + H+ ⇌ Pyruvate + GTP  (cytosol)
   Genes: ols:Olsu_0549

42. dATP:pyruvate O2-phosphotransferase, EC 2.7.1.40
   Phosphoenolpyruvate + H+ + dGDP ⇌ Pyruvate + dGTP  (cytosol)
   Genes: ols:Olsu_0549

43. 2'-Deoxyguanosine 5'-triphosphate diphosphohydrolase, EC 3.6.1.-, 3.6.1.19
   dGTP + H2O → dGMP + PPi + 2 H+  (cytosol)
   Genes: gct:GC56T3_0826 or apv:Apar_0166

44. Dgmp Phosphotransferase, EC 2.7.4.12, 2.7.4.8
   ATP + H+ + dGMP ⇌ dGDP + ADP  (cytosol)
   Genes: ols:Olsu_0986 or plan:A1s21148_03735

45. 2'-Deoxyguanosine 5'-diphosphate:oxidized-thioredoxin, EC 1.17.4.1
   GDP + trdrd ⇌ H2O + dGDP + trdox  (cytosol)
   Genes: pml:ATP_00187 or aur:HMPREF9243_0733 or acg:AWM71_02300 or marm:YQ22_01685

46. 2'-Deoxyguanosine 5'-monophosphate phosphohydrolase, EC 3.1.3.5
   H2O + dGMP → Deoxyguanosine + Phosphate  (cytosol)
   Genes: gpa:GPA_27650

47. dGTP triphosphohydrolase, EC 3.1.5.1
   H2O + dGTP ⇌ Deoxyguanosine + H+ + Triphosphate  (cytosol)
   Genes: olo:ADJ70_09765

48. Adenylokinase, EC 2.7.4.3
   ATP + AMP + H+ ⇌ 2 ADP  (cytosol)
   Genes: pcat:Pcatena_02220

49. APS:ATP adenylyltransferase, EC 2.7.7.53
   ATP + APS → AppppA + Sulfate + H+  (cytosol)
   Genes: mdu:MDUV_43190

50. ADP:ATP adenylyltransferase, EC 2.7.7.53
   ATP + ADP → Phosphate + H+ + AppppA  (cytosol)
   Genes: mdu:MDUV_43190

51. ATP:carbamate phosphotransferase, EC 2.7.2.2
   ADP + 2 H+ + Carbamoylphosphate → ATP + CO2 + NH3  (cytosol)
   Genes: asg:FB03_04675

52. Glutamine Ribosylpyrophosphate 5-Phosphate Amidotransferase, EC 2.4.2.14
   H2O + L-Glutamine + PRPP → PPi + L-Glutamate + H+ + 5-Phosphoribosylamine  (cytosol)
   Genes: aun:AWM73_05065

53. Phosphoribosylglycinamide Synthetase, EC 6.3.4.13
   5-Phosphoribosylamine + ATP + Glycine → GAR + ADP + Phosphate + H+  (cytosol)
   Genes: asan:AWM72_03900 or apv:Apar_0026

54. Phosphoribosylaminoimidazole-Succinocarboxamide Synthetase, EC 6.3.2.6
   5'-Phosphoribosyl-4-carboxy-5-aminoimidazole + ATP + L-Aspartate → ADP + Phosphate + 2 H+ + SAICAR  (cytosol)
   Genes: asan:AWM72_03940

55. Gtp Diphosphokinase, EC 2.7.6.5
   ATP + GTP ⇌ AMP + 2 H+ + Guanosine 5'-triphosphate,3'-diphosphate  (cytosol)
   Genes: ols:Olsu_0736

56. Guanosine-5'-Triphosphate,3'-Diphosphate Pyrophosphatase, EC 3.6.1.11, 3.6.1.40
   Guanosine 5'-triphosphate,3'-diphosphate + H2O → Guanosine 3',5'-bis(diphosphate) + Phosphate + H+  (cytosol)
   Genes: pcat:Pcatena_01580

57. Guanosine-3',5'-bis(diphosphate) 3'-pyrophosphohydrolase, EC 3.1.7.2
   H2O + Guanosine 3',5'-bis(diphosphate) → PPi + GDP  (cytosol)
   Genes: ols:Olsu_0736

58. 5-carboxyamino-1-(5-phospho-D-ribosyl)imidazole carboxymutase, EC 5.4.99.18
   5'-Phosphoribosyl-4-carboxy-5-aminoimidazole → 5-phosphoribosyl-5-carboxyaminoimidazole + H+  (cytosol)
   Genes: asan:AWM72_03950

59. Adenylylsulfate Kinase, EC 2.7.1.25
   ATP + APS ⇌ 3-phosphoadenylylsulfate + ADP + H+  (cytosol)
   Genes: ssam:E3D00_04020 or aoz:HUE56_19560 or nio:NITINOP_1277

60. Adp-Ribose Pyrophosphatase, EC 3.6.1.-, 3.6.1.13, 3.6.1.21
   ADPribose + H2O → AMP + 2 H+ + ribose-5-phosphate  (cytosol)
   Genes: olo:ADJ70_05910

Genes: panp:PSNIH2_02360, saf:SULAZ_1426, pcj:CUJ87_27605, ols:Olsu_1341, srg:XF24_00633, dvl:Dvul_0060, gct:GC56T3_0826, apv:Apar_0166, cfk:CFRA_10750, ssam:E3D00_04020, aoz:HUE56_19560, nio:NITINOP_1277, ckl:CKL_1795, ruk:A4V00_16220, asan:AWM72_03915, pcat:Pcatena_01580, fpei:C4N17_01020, ols:Olsu_0092, syf:Synpcc7942_2454, ols:Olsu_0942, ols:Olsu_0986, plan:A1s21148_03735, pcat:Pcatena_15630, gpa:GPA_27650, asan:AWM72_03900, apv:Apar_0026, bof:FQV39_14950, aba:Acid345_2395, swi:Swit_1235, age:AA314_05777, lfs:HFV01_24045, ter:Tery_3412, sper:EW093_04335, pcat:Pcatena_02220, pml:ATP_00187, aur:HMPREF9243_0733, acg:AWM71_02300, marm:YQ22_01685, lkl:DKL58_08145, mdu:MDUV_43190, asg:FB03_04675, ols:Olsu_0201, aun:AWM73_05065, taci:TDSAC_1210, tnr:Thena_1233, asan:AWM72_03940, ols:Olsu_0736, asan:AWM72_03950, ppe:PEPE_0161, olo:ADJ70_09765, acg:AWM71_00905, ols:Olsu_0549, apv:Apar_1330, ols:Olsu_1037, olo:ADJ70_05910, acg:AWM71_00940, apv:Apar_0025